Selenocompound metabolism in Alloprevotella tannerae ATCC 51259
Subsystem of 626522.11 (emmamglass/ProbioticsAndWomensHealth), a genome-scale metabolic model of Alloprevotella tannerae ATCC 51259. It holds 5 reactions and 18 genes.
The model file names no subsystems; reactions are grouped by the subsystem or pathway that their identifiers have in BiGG, VMH, KEGG or MetaCyc, so a group may be only a fragment of its pathway.
The model names genes by KEGG entries, such as cdq:BOQ54_18705. These are probably homologs, not this organism's own genes.

- Selenate + ATP <=> PPi + Adenylylselenate in the cytosol. ATP:selenate adenylyltransferase (EC 2.7.7.4), encoded by cdq:BOQ54_18705 or bun:Bun01g_21970 or cad:Curi_c25190 or rpe:RPE_1761 or aar:Acear_2132 or bsa:Bacsa_3019 or sno:Snov_3279 or bbt:BBta_6984 or thap:FNC98_04310 or gur:Gura_3828.
- Selenite + 3 NADPH + 4 H+ <=> 3 H2O + 3 NADP + Selenide in the cytosol. Hydrogen selenide:NADP+ oxidoreductase (EC 1.8.1.-, 1.8.1.9), encoded by mhad:B586_16720 or sfu:Sfum_3874 or rha:RHA1_ro08878 or emt:CPZ25_015905 or tfa:BW733_11380 or alq:C7Y71_000760.
- Methylselenic acid + 2 NADPH + 3 H+ <=> Methaneselenol + 2 H2O + 2 NADP in the cytosol. methaneselenol:NADP+ oxidoreductase (EC 1.8.1.9), encoded by mhad:B586_16720 or sfu:Sfum_3874 or rha:RHA1_ro08878 or emt:CPZ25_015905 or tfa:BW733_11380 or alq:C7Y71_000760.
- Selenocystathionine + H2O <=> Selenohomocysteine + NH3 + Pyruvate in the cytosol. Selenocystathionine L-homocysteine-lyase (deaminating) (EC 4.4.1.8), encoded by pje:CRM71_05600.
- 5-Methyltetrahydropteroyltri-L-glutamate + Selenohomocysteine <=> Tetrahydropteroyltri-L-glutamate + Selenomethionine in the cytosol. 5-methyltetrahydropteroyltri-L-glutamate:L-selenohomocysteine Se-methyltransferase (EC 2.1.1.13, 2.1.1.14), encoded by daa:AKL17_2636.

Genes: cdq:BOQ54_18705, bun:Bun01g_21970, cad:Curi_c25190, rpe:RPE_1761, aar:Acear_2132, bsa:Bacsa_3019, sno:Snov_3279, bbt:BBta_6984, thap:FNC98_04310, gur:Gura_3828, mhad:B586_16720, sfu:Sfum_3874, rha:RHA1_ro08878, emt:CPZ25_015905, tfa:BW733_11380, alq:C7Y71_000760, pje:CRM71_05600, daa:AKL17_2636